One subsystem of Path2Models BMID000000141442, a genome-scale metabolic model of Mycobacterium vanbaalenii (strain DSM 7251 / PYR-1): 29 reactions and 43 genes.
The model assigns no subsystems; reactions are grouped by the KEGG pathway of their KEGG reaction, so a group may be only a fragment of its pathway. Arrows are two-way because the pipeline did not curate directions.

1. L-serine hydro-lyase [adding 1-C-(indol-3-yl)glycerol 3-phosphate; L-tryptophan and glyceraldehyde-3-phosphate-forming], EC 4.2.1.20
   H2O + D-glyceraldehyde 3-phosphate + L-tryptophan zwitterion <=> L-serine + (1S,2R)-1-C-(indol-3-yl)glycerol 3-phosphate(2-)  (intracellular)
   Genes: Mvan_2817 or Mvan_2818 or Mvan_2923 or MetaCyc_GIWR_2835_MONOMER or MetaCyc_GIWR_2836_MONOMER or MetaCyc_GIWR_2942_MONOMER
   KEGG R02722

2. (1S,2R)-1-C-(indol-3-yl)glycerol 3-phosphate D-glyceraldehyde-3-phosphate-lyase, EC 4.1.2.8, 4.2.1.20
   indole + D-glyceraldehyde 3-phosphate <=> (1S,2R)-1-C-(indol-3-yl)glycerol 3-phosphate(2-)  (intracellular)
   Genes: Mvan_2818 or MetaCyc_GIWR_2835_MONOMER or MetaCyc_GIWR_2836_MONOMER or MetaCyc_GIWR_2942_MONOMER
   KEGG R02340

3. 1-(2-Carboxyphenylamino)-1-deoxy-D-ribulose-5-phosphate carboxy-lyase(cyclizing), EC 4.1.1.48
   H(+) + 1-(2-carboxylatophenylamino)-1-deoxy-D-ribulose 5-phosphate(3-) <=> CO(2) + H2O + (1S,2R)-1-C-(indol-3-yl)glycerol 3-phosphate(2-)  (intracellular)
   Genes: Mvan_2816 or MetaCyc_GIWR_2834_MONOMER
   KEGG R03508

4. prephenate hydro-lyase (decarboxylating; phenylpyruvate-forming), EC 1.3.1.12, 4.2.1.51, 4.2.1.91
   H(+) + prephenate <=> CO(2) + H2O + keto-phenylpyruvate  (intracellular)
   Genes: Mvan_5662 or MetaCyc_GIWR_5719_MONOMER
   KEGG R01373

5. L-arogenate hydro-lyase (decarboxylating; L-phenylalanine-forming), EC 4.2.1.51, 4.2.1.91
   H(+) + L-arogenate(1-) <=> CO(2) + H2O + L-phenylalanine  (intracellular)
   Genes: Mvan_5662
   KEGG R00691

6. Prephenate:NAD+ oxidoreductase(decarboxylating), EC 1.3.1.12, 1.3.1.43, 1.3.1.52
   prephenate + NAD(+) <=> NADH(2-) + CO(2) + 3-(4-hydroxyphenyl)pyruvate  (intracellular)
   Genes: Mvan_5596 or MetaCyc_GIWR_5650_MONOMER
   KEGG R01728

7. L-tyrosine:2-oxoglutarate aminotransferase, EC 2.6.1.1, 2.6.1.5, 2.6.1.57, 2.6.1.9
   2-oxoglutarate + L-tyrosine zwitterion <=> 3-(4-hydroxyphenyl)pyruvate + L-glutamate  (intracellular)
   Genes: Mvan_1355 or Mvan_2805 or Mvan_5611
   KEGG R00734

8. Prephenate:NADP+ oxidoreductase(decarboxylating), EC 1.3.1.13, 1.3.1.43
   CO(2) + 3-(4-hydroxyphenyl)pyruvate + NADPH <=> NADP(+) + prephenate  (intracellular)
   Genes: Mvan_5596
   KEGG R01730

9. Shikimate:NADP+ 3-oxidoreductase, EC 1.1.1.25, 1.1.1.282
   H(+) + NADPH + 3-Dehydroshikimate <=> NADP(+) + shikimate  (intracellular)
   Genes: Mvan_2643 or Mvan_4817 or MetaCyc_GIWR_2661_MONOMER or MetaCyc_GIWR_4859_MONOMER
   KEGG R02413

10. ATP:shikimate 3-phosphotransferase, EC 2.7.1.71
   H(+) + 3-phosphoshikimate + ADP <=> ATP + shikimate  (intracellular)
   Genes: Mvan_2646 or MetaCyc_GIWR_2664_MONOMER
   KEGG R02412

11. Shikimate:pyrroloquinoline-quinone 3-oxidoreductase, EC 1.1.5.8, 1.1.99.25
   3-Dehydroshikimate + pyrroloquinoline quinol(3-) <=> pyrroloquinoline quinone + shikimate  (intracellular)
   Genes: Mvan_2643 or Mvan_4817
   KEGG R02415

12. shikimate:NAD+ 3-oxidoreductase, EC 1.1.1.-, 1.1.1.25, 1.1.1.282
   H(+) + NADH(2-) + 3-Dehydroshikimate <=> shikimate + NAD(+)  (intracellular)
   Genes: Mvan_2643 or Mvan_4817
   KEGG R06847

13. L-phenylalanine:NAD+ oxidoreductase (deaminating), EC 1.4.1.20, 1.4.1.9
   H2O + NAD(+) + L-phenylalanine <=> H(+) + NADH(2-) + NH4(+) + keto-phenylpyruvate  (intracellular)
   Genes: Mvan_1355 or Mvan_2805 or Mvan_5611
   KEGG R00688

14. chorismate pyruvate-lyase (amino-accepting; anthranilate-forming), EC 4.1.3.27
   H(+) + anthranilate + H2O + pyruvate <=> NH4(+) + chorismate(2-)  (intracellular)
   Genes: Mvan_2814
   KEGG R00985

15. 5-O-(1-Carboxyvinyl)-3-phosphoshikimate phosphate-lyase (chorismate-forming), EC 4.2.3.5
   chorismate(2-) + phosphate <=> 5-O-(1-carboxylatovinyl)-3-phosphonatoshikimate  (intracellular)
   Genes: Mvan_2645 or MetaCyc_GIWR_2663_MONOMER
   KEGG R01714

16. Phosphoenolpyruvate:3-phosphoshikimate 5-O-(1-carboxyvinyl)-transferase, EC 2.5.1.19
   3-phosphoshikimate + phosphoenolpyruvate <=> 5-O-(1-carboxylatovinyl)-3-phosphonatoshikimate + phosphate  (intracellular)
   Genes: Mvan_1771 or MetaCyc_GIWR_1780_MONOMER
   KEGG R03460

17. Chorismate pyruvate-lyase (amino-accepting), EC 4.1.3.27
   H(+) + anthranilate + pyruvate + L-glutamate <=> chorismate(2-) + L-glutamine zwitterion  (intracellular)
   Genes: Mvan_2814 or MetaCyc_GIWR_2832_MONOMER
   KEGG R00986

18. Chorismate pyruvatemutase, EC 5.4.99.5
   chorismate(2-) <=> prephenate  (intracellular)
   Genes: Mvan_4874 or Mvan_5080 or MetaCyc_GIWR_4917_MONOMER or MetaCyc_GIWR_5124_MONOMER
   KEGG R01715

19. L-Phenylalanine:oxygen oxidoreductase (deaminating), EC 1.4.3.2
   H2O + dioxygen + L-phenylalanine <=> NH4(+) + keto-phenylpyruvate + hydrogen peroxide  (intracellular)
   Genes: Mvan_1355 or Mvan_2805 or Mvan_5611
   KEGG R00689

20. L-Tyrosine:oxygen oxidoreductase (deaminating), EC 1.4.3.2
   H(+) + H2O + dioxygen + L-tyrosine zwitterion <=> H(+) + NH4(+) + 3-(4-hydroxyphenyl)pyruvate + hydrogen peroxide  (intracellular)
   Genes: Mvan_1355 or Mvan_2805 or Mvan_5611
   KEGG R00729

21. L-tyrosine:pyruvate aminotransferase, EC 2.6.1.58
   pyruvate + L-tyrosine zwitterion <=> 3-(4-hydroxyphenyl)pyruvate + L-alanine zwitterion  (intracellular)
   Genes: Mvan_1355 or Mvan_2805 or Mvan_5611
   KEGG R09254

22. L-phenylalanine:pyruvate aminotransferase, EC 2.6.1.58
   pyruvate + L-phenylalanine <=> keto-phenylpyruvate + L-alanine zwitterion  (intracellular)
   Genes: Mvan_1355 or Mvan_2805 or Mvan_5611
   KEGG R00692

23. L-Phenylalanine:2-oxoglutarate aminotransferase, EC 2.6.1.1, 2.6.1.24, 2.6.1.42, 2.6.1.5, 2.6.1.57, 2.6.1.58, 2.6.1.60, 2.6.1.7, 2.6.1.9
   2-oxoglutarate + L-phenylalanine <=> keto-phenylpyruvate + L-glutamate  (intracellular)
   Genes: Mvan_1355 or Mvan_2805 or Mvan_5611 or MetaCyc_GIWR_5339_MONOMER
   KEGG R00694

24. L-serine hydro-lyase (adding indole; L-tryptophan-forming), EC 4.2.1.122, 4.2.1.20
   H2O + L-tryptophan zwitterion <=> indole + L-serine  (intracellular)
   Genes: Mvan_2817 or Mvan_2923 or Mvan_2818 or MetaCyc_GIWR_2835_MONOMER or MetaCyc_GIWR_2836_MONOMER or MetaCyc_GIWR_2942_MONOMER
   KEGG R00674

25. Phosphoenolpyruvate:D-erythrose-4-phosphate C-(1-carboxyvinyl)transferase (phosphate hydrolysing, 2-carboxy-2-oxoethyl-forming), EC 2.5.1.54, 4.1.2.15
   H2O + D-erythrose 4-phosphate(2-) + phosphoenolpyruvate <=> 7-phospho-2-dehydro-3-deoxy-D-arabino-heptonate + phosphate  (intracellular)
   Genes: Mvan_1501 or Mvan_3540 or MetaCyc_GIWR_1510_MONOMER or MetaCyc_GIWR_3566_MONOMER
   KEGG R01826

26. 2-Dehydro-3-deoxy-D-arabino-heptonate 7-phosphate phosphate-lyase (cyclyzing), EC 4.2.3.4, 4.6.1.3
   (-)-3-dehydroquinate + phosphate <=> 7-phospho-2-dehydro-3-deoxy-D-arabino-heptonate  (intracellular)
   Genes: Mvan_2647 or MetaCyc_GIWR_2665_MONOMER
   KEGG R03083

27. N-(5-Phospho-D-ribosyl)anthranilate:pyrophosphate phosphoribosyl-transferase, EC 2.4.2.18
   anthranilate + 5-phosphoribosyl diphosphate <=> diphosphate(3-) + N-(5-phosphonato-beta-D-ribosyl)anthranilate  (intracellular)
   Genes: Mvan_3556 or MetaCyc_GIWR_3582_MONOMER
   KEGG R01073

28. N-(5-Phospho-beta-D-ribosyl)anthranilate ketol-isomerase, EC 5.3.1.24
   N-(5-phosphonato-beta-D-ribosyl)anthranilate <=> 1-(2-carboxylatophenylamino)-1-deoxy-D-ribulose 5-phosphate(3-)  (intracellular)
   Genes: Mvan_2808 or MetaCyc_GIWR_2834_MONOMER
   KEGG R03509

29. 3-Dehydroquinate hydro-lyase, EC 4.2.1.10
   H2O + 3-Dehydroshikimate <=> (-)-3-dehydroquinate  (intracellular)
   Genes: Mvan_1784 or MetaCyc_GIWR_1793_MONOMER
   KEGG R03084

Subsystem: Phenylalanine, tyrosine and tryptophan biosynthesis